Lysine metabolism in Agrobacterium fabrum str C58
Subsystem of EMBL GEMs Agrobacterium fabrum str C58, a genome-scale metabolic model of Agrobacterium fabrum str C58. It holds 16 reactions and 13 genes.
The model file names no subsystems; reactions are grouped by the subsystem or pathway that their identifiers have in BiGG, VMH, KEGG or MetaCyc, so a group may be only a fragment of its pathway.

1. Lysine oxygenase (LYSMO), EC 1.13.12.2
   L-Lysine + O2 => CO2 + H+ + H2O + 5-Aminopentanamide  (cytosol)
   Genes: NP_396528.1

2. APENTAMAH, EC 3.5.1.30
   H2O + 5-Aminopentanamide => 5-Aminopentanoate + Ammonia  (cytosol)
   Genes: NP_396472.2

3. 5-aminopentanoate:2-oxoglutarate aminotransferase (APTNAT), EC 2.6.1.48
   2-Oxoglutarate + 5-Aminopentanoate <=> L-Glutamate + 5-Oxopentanoate  (cytosol)
   Genes: NP_396235.1

4. 2 aminoadipate transaminase (AATA), EC 2.6.1.39
   L-Glutamate + 2 Oxoadipate <=> 2-Oxoglutarate + L 2 Aminoadipate  (cytosol)

5. Glutarate-semialdehyde:NAD+ oxidoreductase (OXPTNDH), EC 1.2.1.20
   H2O + NAD+ + 5-Oxopentanoate => 2 H+ + NADH + Glutarate  (cytosol)
   Genes: NP_353140.2 or NP_355101.1 or NP_356407.1

6. Glutaryl-CoA synthetase (GLCOAS), EC 6.2.1.6
   ATP + CoA + Glutarate => ADP + Phosphate + Glutaryl-CoA  (cytosol)
   Genes: NP_355573.1

7. Glutaryl-CoA dehydrogenase (citosol) (GLUTCOADHc), EC 1.3.99.7
   FAD + H+ + Glutaryl-CoA => Crotonoyl-CoA + CO2 + FADH2  (cytosol)
   Genes: NP_356237.1

8. Lysine racemase (LYSRC), EC 5.1.1.9
   L-Lysine <=> D-Lysine  (cytosol)

9. D Lysinepyruvate aminotransferase (DLYSPYRAT)
   Pyruvate + D-Lysine <=> D-Alanine + 6-Amino-2-oxohexanoate  (cytosol)

10. PPD2CSPp spontaneous cyclization reaction (AOXHEXCYCL)
   6-Amino-2-oxohexanoate <=> H2O + Delta1-Piperideine-2-carboxylate  (cytosol)

11. L PipecolateNADP 2 oxidoreductase (1PPDCRc), EC 1.5.1.21
   H+ + NADPH + Delta1-Piperideine-2-carboxylate => NADP+ + L-Pipecolate  (cytosol)
   Genes: NP_355988.2

12. L Pipecolateoxygen 1 6 oxidoreductase (LPCOXc), EC 1.5.3.7
   O2 + L-Pipecolate => H+ + Hydrogen peroxide + 2,3,4,5-Tetrahydropyridine-2-carboxylate  (cytosol)
   Genes: NP_355499.1

13. AAPSAS (AADSACYCL), EC 1.2.1.31, 1.4.1.18
   H+ + H2O + 2,3,4,5-Tetrahydropyridine-2-carboxylate <=> L 2 Aminoadipate 6 semialdehyde  (cytosol)

14. L-aminoadipate-semialdehyde dehydrogenase (NADH) (AASAD3), EC 1.2.1.31
   H2O + NAD+ + L 2 Aminoadipate 6 semialdehyde => 2 H+ + NADH + L 2 Aminoadipate  (cytosol)
   Genes: NP_356496.2

15. 2 Oxoadipatelipoamde 2 oxidoreductase decarboxylating and acceptor succinylating (OXOADLR), EC 1.2.4.2
   H+ + 2 Oxoadipate + Lipoamide => CO2 + S-Glutaryldihydrolipoamide  (cytosol)
   Genes: NP_355571.1

16. Glutaryl CoAdihydrolipoamide S succinyltransferase (GLCOASYNT), EC 2.3.1.61
   CoA + S-Glutaryldihydrolipoamide => Dihydrolipoamide + Glutaryl-CoA  (cytosol)
   Genes: NP_355572.2

Genes: NP_355988.2, NP_356496.2, NP_396472.2, NP_396235.1, NP_355573.1, NP_355572.2, NP_356237.1, NP_355499.1, NP_396528.1, NP_355571.1, NP_353140.2, NP_355101.1, NP_356407.1